One subsystem of Pseudomonas_SEED_model (YongNie-PKU/GSMM-models), a genome-scale metabolic model of an organism or community that the file does not name: 6 reactions and 3 genes.
The model file names no subsystems; reactions are grouped by the subsystem or pathway that their identifiers have in BiGG, VMH, KEGG or MetaCyc, so a group may be only a fragment of its pathway.

1. sinapoyl aldehyde:NAD oxidoreductase, EC 1.2.1.68
   H2O + NAD + Sinapaldehyde ⇌ NADH + 2 H+ + Sinapate  (cytosol_0)
   Genes: QKJ37739.1

2. sinapoyl aldehyde:NADP oxidoreductase, EC 1.2.1.68
   H2O + NADP + Sinapaldehyde ⇌ NADPH + 2 H+ + Sinapate  (cytosol_0)
   Genes: QKJ37739.1

3. Caffeoyl CoA quinate O 3 4 dihydroxycinnamoyltransferase, EC 2.3.1.133, 2.3.1.99, 3.1.2.-
   Quinate + Caffeoyl-CoA ⇌ CoA + Chlorogenate  (cytosol_0)
   Genes: QKJ37448.1

4. coniferyl alcohol:NADP+ oxidoreductase, EC 1.1.1.194, 1.1.1.195
   NADP + Coniferol ⇌ NADPH + H+ + Ferulaldehyde  (cytosol_0)
   Genes: QKJ35674.1

5. Coniferyl aldehyde:NAD oxidoreductase, EC 1.2.1.68
   H2O + NAD + Ferulaldehyde ⇌ NADH + 2 H+ + Ferulate  (cytosol_0)
   Genes: QKJ37739.1

6. Coniferyl aldehyde:NADP oxidoreductase, EC 1.2.1.68
   H2O + NADP + Ferulaldehyde ⇌ NADPH + 2 H+ + Ferulate  (cytosol_0)
   Genes: QKJ37739.1

Subsystem: Phenylpropanoid biosynthesis